One subsystem of filtered-Reactions.tbl (DriesClose/Validation-PaRMMoSaHN), a genome-scale metabolic model of an organism or community that the file does not name: 25 reactions and 4 genes.

reaction | equation | compartment | EC | gene rule | PMID
Succinyl-CoA:acetyl-CoA C-acyltransferase | CoA + 3-Oxoadipyl-CoA => Acetyl-CoA + Succinyl-CoA | cytosol | 2.3.1.9, 2.3.1.16 | BCPNCO_14705 or BCPNCO_19510 | -
acetyl-CoA:propanoyl-CoA 2-C-acetyltransferase | Acetyl-CoA + Propionyl-CoA <=> CoA + 2-Methylacetoacetyl-CoA | cytosol | 2.3.1.9, 2.3.1.16 | BCPNCO_14705 or BCPNCO_19510 | -
butanoyl-CoA:acetyl-CoA C-butanoyltransferase | Acetyl-CoA + Butyryl-CoA <=> CoA + 3-Oxohexanoyl-CoA | cytosol | 2.3.1.9, 2.3.1.16 | BCPNCO_14705 or BCPNCO_19510 | -
Octanoyl-CoA:acetyl-CoA C-acyltransferase | Acetyl-CoA + Octanoyl-CoA <=> CoA + 3-Oxodecanoyl-CoA | cytosol | 2.3.1.9, 2.3.1.16 | BCPNCO_14705 or BCPNCO_19510 | -
myristoyl-CoA:acetylCoA C-myristoyltransferase | Acetyl-CoA + Myristoyl-CoA <=> CoA + 3-Oxopalmitoyl-CoA | cytosol | 2.3.1.9, 2.3.1.16 | BCPNCO_14705 or BCPNCO_19510 | -
Decanoyl-CoA:acetyl-CoA C-acyltransferase | Acetyl-CoA + Decanoyl-CoA <=> CoA + 3-Oxododecanoyl-CoA | cytosol | 2.3.1.9, 2.3.1.16 | BCPNCO_14705 or BCPNCO_19510 | -
Hexanoyl-CoA:acetyl-CoA C-acyltransferase | Acetyl-CoA + Hexanoyl-CoA <=> CoA + 3-Oxooctanoyl-CoA | cytosol | 2.3.1.9, 2.3.1.16 | BCPNCO_14705 or BCPNCO_19510 | -
rxn03796 | CoA + Benzoyl acetyl-CoA <=> H+ + Acetyl-CoA + Benzoyl-CoA | cytosol | 2.3.1.9, 2.3.1.16 | BCPNCO_14705 or BCPNCO_19510 | -
Acyl-CoA:acetyl-CoA C-acyltransferase | Acetyl-CoA + Acyl-CoA <=> CoA + 3-Oxoacyl-CoA | cytosol | 2.3.1.9, 2.3.1.16 | BCPNCO_14705 or BCPNCO_19510 | -
Lauroyl-CoA:acetyl-CoA C-acyltransferase | Acetyl-CoA + Lauroyl-CoA <=> CoA + 3-Oxotetradecanoyl-CoA | cytosol | 2.3.1.9, 2.3.1.16 | BCPNCO_14705 or BCPNCO_19510 | -
rxn07681 | Acetyl-CoA + OPC6-CoA <=> CoA + 3-Oxo-OPC8-CoA | cytosol | 2.3.1.9, 2.3.1.16 | BCPNCO_14705 or BCPNCO_19510 | -
rxn07685 | Acetyl-CoA + OPC4-CoA <=> CoA + 3-Oxo-OPC6-CoA | cytosol | 2.3.1.9, 2.3.1.16 | BCPNCO_14705 or BCPNCO_19510 | -
rxn07689 | Acetyl-CoA + (+)-7-Isojasmonic acid CoA <=> CoA + 3-Oxo-OPC4-CoA | cytosol | 2.3.1.9, 2.3.1.16 | BCPNCO_14705 or BCPNCO_19510 | -
rxn07727 | Acetyl-CoA + (4Z,7Z,10Z,13Z,16Z,19Z)-Docosahexaenoyl-CoA <=> CoA + (6Z,9Z,12Z,15Z,18Z,21Z)-3-Oxotetracosahexa-6,9,12,15,18,21-enoyl-CoA | cytosol | 2.3.1.9, 2.3.1.16 | BCPNCO_14705 or BCPNCO_19510 | -
rxn07743 | Acetyl-CoA + (4Z,7Z,10Z,13Z,16Z)-Docosapentaenoyl-CoA <=> CoA + (6Z,9Z,12Z,15Z,18Z)-3-Oxotetracosapenta-6,9,12,15,18-enoyl-CoA | cytosol | 2.3.1.9, 2.3.1.16 | BCPNCO_14705 or BCPNCO_19510 | -
7-methyl-3-oxo-6-octenoyl-CoA:acetyl-CoA C-acyltransferase | CoA + 7-Methyl-3-oxo-6-octenoyl-CoA <=> Acetyl-CoA + 5-Methylhex-4-enoyl-CoA | cytosol | 2.3.1.9, 2.3.1.16 | BCPNCO_14705 or BCPNCO_19510 | -
3-methylcrotonyl-CoA:acetyl-CoA C-acyltransferase | CoA + 5-Methyl-3-oxo-4-hexenoyl-CoA <=> H+ + Acetyl-CoA + Dimethylacryloyl-CoA | cytosol | 2.3.1.9, 2.3.1.16 | BCPNCO_14705 or BCPNCO_19510 | -
8-[(1R,2R)-3-oxo-2-{(Z)-pent-2-enyl}cyclopentyl]octanoate:NADP+ 4-oxidoreductase | NADP + OPC-8:0 <=> H+ + NADPH + 12-OPDA | cytosol | 1.3.1.42 | BCPNCO_16510 | -
acetyl-CoA C-acyltransferase, putative / 3-ketoacyl-CoA thiolase, putative | CoA + 3alpha,7alpha-Dihydroxy-5beta-24-oxocholestanoyl-CoA => Propionyl-CoA + Chenodeoxyglycocholoyl-CoA | cytosol | 2.3.1.9, 2.3.1.16 | BCPNCO_14705 or BCPNCO_19510 | -
3-ketoacyl-CoA thiolase | CoA + 3-Oxostearoyl-CoA => H+ + Acetyl-CoA + Palmitoyl-CoA | cytosol | 2.3.1.9, 2.3.1.16 | BCPNCO_14705 or BCPNCO_19510 | -
acyl-CoA oxidase (hexadecanoyl-CoA), peroxisomal | O2 + Palmitoyl-CoA => H2O2 + (2E)-Hexadecenoyl-CoA | cytosol | 1.3.3.6 | BCPNCO_18270 | -
acyl-CoA oxidase (octadecanoyl-CoA), peroxisomal | H+ + O2 + strcoa => H2O2 + (2E)-Octadecenoyl-CoA | cytosol | 1.3.3.6 | BCPNCO_18270 | -
acyl-CoA oxidase | O2 + Myristoyl-CoA => H2O2 + (2E)-Tetradecenoyl-CoA | cytosol | 1.3.3.6 | BCPNCO_18270 | -
acyl-CoA oxidase (dodecanoyl-CoA), peroxisomal | O2 + Lauroyl-CoA => H2O2 + (2E)-Dodecenoyl-CoA | cytosol | 1.3.3.6 | BCPNCO_18270 | -
acyl-CoA oxidase (decanoyl-CoA), peroxisomal | O2 + Decanoyl-CoA => H2O2 + (2E)-Decenoyl-CoA | cytosol | 1.3.3.6 | BCPNCO_18270 | -

Subsystem: jasmonic acid biosynthesis